One subsystem of Oscillatoria-nigro-viridis (paromita98/RECONSTRUCTION-OF-GENOME-SCALE-METABOLIC-MODEL), a genome-scale metabolic model of an organism or community that the file does not name: 3 reactions.

1. Glutathione:protein-disulfide oxidoreductase, EC 1.8.4.2
   2 GSH + Insulin <=> Oxidized glutathione + Insulin dithiol  (cytosol)

2. Glutathione:protein-disulfide oxidoreductase, EC 1.8.4.2
   Oxidized glutathione + Protein dithiol <=> 2 GSH + Protein disulfide  (cytosol)

3. glutaredoxin reductase, EC 1.8.4.2
   2 GSH + glutaredoxin (oxidized) <=> Oxidized glutathione + glutaredoxin (reduced)  (cytosol)

Subsystem: glutathione-glutaredoxin redox reactions